phosphatidate biosynthesis (yeast) in an organism or community that the file does not name
Subsystem of esiliculosus (AuReMe/aureme_docker), a genome-scale metabolic model of an organism or community that the file does not name. It holds 4 reactions and 5 genes.
The model file names no subsystems; reactions are grouped by the subsystem or pathway that their identifiers have in BiGG, VMH, KEGG or MetaCyc, so a group may be only a fragment of its pathway.

reaction | equation | compartment | EC | gene rule | PMID
RXN-15044: glycerone phosphate O-acyltransferase | oleoyl-CoA + dihydroxyacetone phosphate → CoA + 1-oleoyl-2-lyso-glycerone phosphate | cytosol | - | - | -
RXN-15046: acylglycerone phosphate reductase | H+ + 1-oleoyl-2-lyso-glycerone phosphate + NADPH → 1-oleyl-2-lyso-phosphatidate + NADP+ | cytosol | - | - | -
RXN-15043: oleoyl-CoA:lysophosphatidate acyltransferase | 1-oleyl-2-lyso-phosphatidate + oleoyl-CoA → 1-18:1-2-18:1-phosphatidate + CoA | cytosol | - | Ec-12_004670 or Ec-21_003240 or Ec-26_001280 or Ec-02_006160 | -
RXN-15045: glycerol-3-phosphate 1-O-acyltransferase | oleoyl-CoA + sn-glycerol 3-phosphate → CoA + 1-oleyl-2-lyso-phosphatidate | cytosol | - | Ec-01_003960 | -

Genes: Ec-01_003960, Ec-12_004670, Ec-21_003240, Ec-26_001280, Ec-02_006160